AGORA2 Vibrio parahaemolyticus BB22OP: Transport, periplasmatic (part 2 of 2)
Organism: Vibrio parahaemolyticus BB22OP
362 reactions.

178. Glycylproline diffusion extracellular to periplasm
   Glycylproline [extracellular space] ⇌ Glycylproline [periplasm]

179. Glycyl-L-proline transport via ABC system, periplasmatic
   ATP [cytosol] + Glycylproline [periplasm] + Water [cytosol] → ADP [cytosol] + Glycylproline [cytosol] + proton [cytosol] + hydrogenphosphate [cytosol]

180. Glycyl-L-tyrosine diffusion extracellular to periplasm
   Glycyl-L-tyrosine [extracellular space] ⇌ Glycyl-L-tyrosine [periplasm]

181. Glycyl-L-tyrosine transport via ABC system, periplasmatic
   ATP [cytosol] + Glycyl-L-tyrosine [periplasm] + Water [cytosol] → ADP [cytosol] + Glycyl-L-tyrosine [cytosol] + proton [cytosol] + hydrogenphosphate [cytosol]

182. Glycine diffusion extracellular to periplasm
   Glycine [extracellular space] ⇌ Glycine [periplasm]

183. Water diffusion extracellular to periplasm
   Water [extracellular space] ⇌ Water [periplasm]

184. H2O Transport via Diffusion, periplasmatic
   Water [periplasm] ⇌ Water [cytosol]

185. Hexadecanoate (n-C16:0) diffusion extracellular to periplasm
   Hexadecanoate (n-C16:0) [extracellular space] ⇌ Hexadecanoate (n-C16:0) [periplasm]

186. Hexadecanoate transport via proton symport, periplasmatic
   proton [periplasm] + Hexadecanoate (n-C16:0) [periplasm] → proton [cytosol] + Hexadecanoate (n-C16:0) [cytosol]

187. Mercury (Hg+2) ABC transporter, periplasmatic
   ATP [cytosol] + Water [cytosol] + Hg2+ [cytosol] → ADP [cytosol] + proton [cytosol] + Hg2+ [periplasm] + hydrogenphosphate [cytosol]

188. Hg2+ diffusion extracellular to periplasm
   Hg2+ [extracellular space] ⇌ Hg2+ [periplasm]

189. L-histidine diffusion extracellular to periplasm
   L-histidine [extracellular space] ⇌ L-histidine [periplasm]

190. L-histidine transport via ABC system, periplasmatic, EC 3.6.3.21
   ATP [cytosol] + Water [cytosol] + L-histidine [periplasm] → ADP [cytosol] + proton [cytosol] + L-histidine [cytosol] + hydrogenphosphate [cytosol]

191. L-histidine reversible transport via proton symport, periplasmatic
   proton [periplasm] + L-histidine [periplasm] ⇌ proton [cytosol] + L-histidine [cytosol]

192. Hypoxanthine diffusion extracellular to periplasm
   Hypoxanthine [extracellular space] ⇌ Hypoxanthine [periplasm]

193. Hypoxanthine transport irreversible, periplasmatic
   Hypoxanthine [periplasm] → Hypoxanthine [cytosol]

194. proton diffusion extracellular to periplasm
   proton [extracellular space] ⇌ proton [periplasm]

195. L-isoleucine diffusion extracellular to periplasm
   L-isoleucine [extracellular space] ⇌ L-isoleucine [periplasm]

196. L-isoleucine transport via ABC system, periplasmatic
   ATP [cytosol] + Water [cytosol] + L-isoleucine [periplasm] → ADP [cytosol] + proton [cytosol] + L-isoleucine [cytosol] + hydrogenphosphate [cytosol]

197. L-isoleucine reversible transport via proton symport, periplasmatic
   proton [periplasm] + L-isoleucine [periplasm] ⇌ proton [cytosol] + L-isoleucine [cytosol]

198. Transport of L-Isoleucine  via Sodium Symport, periplasmatic
   L-isoleucine [periplasm] + Sodium [periplasm] → L-isoleucine [cytosol] + Sodium [cytosol]

199. Indole diffusion extracellular to periplasm
   Indole [extracellular space] ⇌ Indole [periplasm]

200. Indole transport via proton symport, reversible, periplasmatic
   proton [periplasm] + Indole [periplasm] ⇌ proton [cytosol] + Indole [cytosol]

201. Inosine diffusion extracellular to periplasm
   Inosine [extracellular space] ⇌ Inosine [periplasm]

202. Inosine Transport in via Proton Symport, Reversible, periplasmatic
   proton [periplasm] + Inosine [periplasm] ⇌ proton [cytosol] + Inosine [cytosol]

203. Isoniazid diffusion extracellular to periplasm
   Isoniazid [extracellular space] ⇌ Isoniazid [periplasm]

204. Isoniazid permease, periplasmatic
   Isoniazid [periplasm] ⇌ Isoniazid [cytosol]

205. potassium diffusion extracellular to periplasm
   potassium [extracellular space] ⇌ potassium [periplasm]

206. potassium transport via uniport reversible (facilitated diffusion), periplasmatic
   potassium [periplasm] ⇌ potassium [cytosol]

207. potassium proton antiporter irreversible, periplasmatic
   proton [periplasm] + potassium [cytosol] → proton [cytosol] + potassium [periplasm]

208. D-lactate diffusion extracellular to periplasm
   D-lactate [extracellular space] ⇌ D-lactate [periplasm]

209. D-Lactate Transport via Proton Symport, periplasmatic
   proton [periplasm] + D-lactate [periplasm] ⇌ proton [cytosol] + D-lactate [cytosol]

210. L-lactate diffusion extracellular to periplasm
   L-lactate [extracellular space] ⇌ L-lactate [periplasm]

211. L-Lactate Reversible Transport via Proton Symport, periplasmatic
   proton [periplasm] + L-lactate [periplasm] ⇌ proton [cytosol] + L-lactate [cytosol]

212. L-leucine diffusion extracellular to periplasm
   L-leucine [extracellular space] ⇌ L-leucine [periplasm]

213. L-leucine transport via ABC system, periplasmatic
   ATP [cytosol] + Water [cytosol] + L-leucine [periplasm] → ADP [cytosol] + proton [cytosol] + L-leucine [cytosol] + hydrogenphosphate [cytosol]

214. L-leucine reversible transport via proton symport, periplasmatic
   proton [periplasm] + L-leucine [periplasm] ⇌ proton [cytosol] + L-leucine [cytosol]

215. Transport of L-Leucine via Sodium Symport, periplasmatic
   L-leucine [periplasm] + Sodium [periplasm] → L-leucine [cytosol] + Sodium [cytosol]

216. Glycodeoxycholic Acid diffusion extracellular to periplasm
   Glycodeoxycholic Acid [extracellular space] ⇌ Glycodeoxycholic Acid [periplasm]

217. Maltohexaose diffusion extracellular to periplasm
   Maltohexaose [extracellular space] ⇌ Maltohexaose [periplasm]

218. maltohexaose transport via ABC system, periplasmatic
   ATP [cytosol] + Water [cytosol] + Maltohexaose [periplasm] → ADP [cytosol] + proton [cytosol] + Maltohexaose [cytosol] + hydrogenphosphate [cytosol]

219. maltotriose diffusion extracellular to periplasm
   maltotriose [extracellular space] ⇌ maltotriose [periplasm]

220. Maltotriose transport via ABC system, periplasmatic, EC 3.6.3
   ATP [cytosol] + Water [cytosol] + maltotriose [periplasm] → ADP [cytosol] + proton [cytosol] + maltotriose [cytosol] + hydrogenphosphate [cytosol]

221. Maltose diffusion extracellular to periplasm
   Maltose [extracellular space] ⇌ Maltose [periplasm]

222. maltose transport via ABC system, periplasmatic, EC 3.6.3.19
   ATP [cytosol] + Water [cytosol] + Maltose [periplasm] → ADP [cytosol] + proton [cytosol] + Maltose [cytosol] + hydrogenphosphate [cytosol]

223. maltose transport via PEP:Pyr PTS, periplasmatic
   Maltose [periplasm] + Phosphoenolpyruvate [cytosol] → Maltose 6-phosphate [cytosol] + Pyruvate [cytosol]

224. (S)-malate(2-) diffusion extracellular to periplasm
   L-malate [extracellular space] ⇌ L-malate [periplasm]

225. L-malate reversible transport via proton symport, periplasmatic
   proton [periplasm] + L-malate [periplasm] ⇌ proton [cytosol] + L-malate [cytosol]

226. D-Mannose 6-phosphate diffusion extracellular to periplasm
   D-Mannose 6-phosphate [extracellular space] ⇌ D-Mannose 6-phosphate [periplasm]

227. Mannose-6-phosphate transport via phosphate antiport, periplasmatic
   D-Mannose 6-phosphate [periplasm] + 2 hydrogenphosphate [cytosol] → D-Mannose 6-phosphate [cytosol] + 2 hydrogenphosphate [periplasm]

228. mannotriose (beta-1,4) diffusion extracellular to periplasm
   mannotriose (beta-1,4) [extracellular space] ⇌ mannotriose (beta-1,4) [periplasm]

229. mannotriose transport via ABC transporter, periplasmatic
   ATP [cytosol] + Water [cytosol] + mannotriose (beta-1,4) [periplasm] → ADP [cytosol] + proton [cytosol] + mannotriose (beta-1,4) [cytosol] + hydrogenphosphate [cytosol]

230. D-Mannose diffusion extracellular to periplasm
   D-Mannose [extracellular space] ⇌ D-Mannose [periplasm]

231. mannose transport via ABC transporter, periplasmatic
   ATP [cytosol] + Water [cytosol] + D-Mannose [periplasm] → ADP [cytosol] + proton [cytosol] + D-Mannose [cytosol] + hydrogenphosphate [cytosol]

232. D-mannose transport via PEP:Pyr PTS, periplasmatic
   D-Mannose [periplasm] + Phosphoenolpyruvate [cytosol] → D-Mannose 6-phosphate [cytosol] + Pyruvate [cytosol]

233. methanol diffusion extracellular to periplasm
   methanol [extracellular space] ⇌ methanol [periplasm]

234. Methanol Diffusion, periplasmatic
   methanol [periplasm] ⇌ methanol [cytosol]

235. L-methionyl-L-alanine diffusion extracellular to periplasm
   L-methionyl-L-alanine [extracellular space] ⇌ L-methionyl-L-alanine [periplasm]

236. L-methionyl-L-alanine transport via ABC system, periplasmatic
   ATP [cytosol] + Water [cytosol] + L-methionyl-L-alanine [periplasm] → ADP [cytosol] + proton [cytosol] + L-methionyl-L-alanine [cytosol] + hydrogenphosphate [cytosol]

237. L-methionine-R-sulfoxide diffusion extracellular to periplasm
   L-methionine-R-sulfoxide [extracellular space] ⇌ L-methionine-R-sulfoxide [periplasm]

238. L-methionine R-oxide transport via ABC system, periplasmatic
   ATP [cytosol] + Water [cytosol] + L-methionine-R-sulfoxide [periplasm] → ADP [cytosol] + proton [cytosol] + L-methionine-R-sulfoxide [cytosol] + hydrogenphosphate [cytosol]

239. L-Methionine Sulfoxide diffusion extracellular to periplasm
   L-Methionine Sulfoxide [extracellular space] ⇌ L-Methionine Sulfoxide [periplasm]

240. L-methionine S-oxide transport via ABC system, periplasmatic
   ATP [cytosol] + Water [cytosol] + L-Methionine Sulfoxide [periplasm] → ADP [cytosol] + proton [cytosol] + L-Methionine Sulfoxide [cytosol] + hydrogenphosphate [cytosol]

241. D-Methionine diffusion extracellular to periplasm
   D-Methionine [extracellular space] ⇌ D-Methionine [periplasm]

242. D-methionine transport via ABC system, periplasmatic
   ATP [cytosol] + Water [cytosol] + D-Methionine [periplasm] → ADP [cytosol] + proton [cytosol] + D-Methionine [cytosol] + hydrogenphosphate [cytosol]

243. L-methionine diffusion extracellular to periplasm
   L-methionine [extracellular space] ⇌ L-methionine [periplasm]

244. L-methionine transport via ABC system, periplasmatic
   ATP [cytosol] + Water [cytosol] + L-methionine [periplasm] → ADP [cytosol] + proton [cytosol] + L-methionine [cytosol] + hydrogenphosphate [cytosol]

245. L-methionine reversible transport via proton symport, periplasmatic
   proton [periplasm] + L-methionine [periplasm] ⇌ proton [cytosol] + L-methionine [cytosol]

246. magnesium diffusion extracellular to periplasm
   magnesium [extracellular space] ⇌ magnesium [periplasm]

247. magnesium transport via ABC system, periplasmatic
   ATP [cytosol] + Water [cytosol] + magnesium [periplasm] → ADP [cytosol] + proton [cytosol] + magnesium [cytosol] + hydrogenphosphate [cytosol]

248. magnesium transport in/out via permease (no H+), periplasmatic
   magnesium [cytosol] ⇌ magnesium [periplasm]

249. Menaquinone Secretion/ Uptake (Menaquinone 8), periplasmatic
   Menaquinone 8 [cytosol] ⇌ Menaquinone 8 [periplasm]

250. Menaquinone 8 diffusion extracellular to periplasm
   Menaquinone 8 [extracellular space] ⇌ Menaquinone 8 [periplasm]

251. Mn2+ diffusion extracellular to periplasm
   Mn2+ [extracellular space] ⇌ Mn2+ [periplasm]

252. manganese transport in via proton symport, periplasmatic
   proton [periplasm] + Mn2+ [periplasm] → proton [cytosol] + Mn2+ [cytosol]

253. D-Mannitol diffusion extracellular to periplasm
   D-Mannitol [extracellular space] ⇌ D-Mannitol [periplasm]

254. mannitol transport via PEP:Pyr PTS, periplasmatic
   D-Mannitol [periplasm] + Phosphoenolpyruvate [cytosol] → D-Mannitol 1-phosphate [cytosol] + Pyruvate [cytosol]

255. Sodium diffusion extracellular to periplasm
   Sodium [extracellular space] ⇌ Sodium [periplasm]

256. Sodium Proton Antiporter (H:Na Is 1:1), periplasmatic
   proton [periplasm] + Sodium [cytosol] ⇌ proton [cytosol] + Sodium [periplasm]

257. Nitrosochloramphenicol diffusion extracellular to periplasm
   Nitrosochloramphenicol [extracellular space] ⇌ Nitrosochloramphenicol [periplasm]

258. Nitrosochloramphenicol transport, reversible, hypothetical reaction, periplasmatic
   Nitrosochloramphenicol [periplasm] ⇌ Nitrosochloramphenicol [cytosol]

259. Transport of Ammonium ion, periplasmatic
   Ammonium [periplasm] ⇌ Ammonium [cytosol]

260. Ammonium diffusion extracellular to periplasm
   Ammonium [extracellular space] ⇌ Ammonium [periplasm]

261. NMN diffusion extracellular to periplasm
   NMN [extracellular space] ⇌ NMN [periplasm]

262. NMN permease, periplasmatic
   NMN [periplasm] → NMN [cytosol]

263. Nitrite diffusion extracellular to periplasm
   Nitrite [extracellular space] ⇌ Nitrite [periplasm]

264. Nitrate diffusion extracellular to periplasm
   Nitrate [extracellular space] ⇌ Nitrate [periplasm]

265. nitrate transport via ABC system, periplasmatic, EC 3.6.3.26
   ATP [cytosol] + Water [cytosol] + Nitrate [periplasm] → ADP [cytosol] + proton [cytosol] + Nitrate [cytosol] + hydrogenphosphate [cytosol]

266. Nitrazepam, Benzalin, Neozepam diffusion extracellular to periplasm
   Nitrazepam, Benzalin, Neozepam [extracellular space] ⇌ Nitrazepam, Benzalin, Neozepam [periplasm]

267. Nitrazepam transport, reversible, hypothetical reaction, periplasmatic
   Nitrazepam, Benzalin, Neozepam [periplasm] ⇌ Nitrazepam, Benzalin, Neozepam [cytosol]

268. O2 transport in via diffusion, periplasmatic
   O2 [periplasm] → O2 [cytosol]

269. O2 diffusion extracellular to periplasm
   O2 [extracellular space] ⇌ O2 [periplasm]

270. octadecanoate (n-C18:0) diffusion extracellular to periplasm
   octadecanoate (n-C18:0) [extracellular space] ⇌ octadecanoate (n-C18:0) [periplasm]

271. Octadecanoate transport via proton symport, periplasmatic
   proton [periplasm] + octadecanoate (n-C18:0) [periplasm] → proton [cytosol] + octadecanoate (n-C18:0) [cytosol]

272. Ornithine diffusion extracellular to periplasm
   Ornithine [extracellular space] ⇌ Ornithine [periplasm]

273. ornithine transport via ABC system, periplasmatic, EC 3.6.3.21
   ATP [cytosol] + Water [cytosol] + Ornithine [periplasm] → ADP [cytosol] + proton [cytosol] + Ornithine [cytosol] + hydrogenphosphate [cytosol]

274. putrescine/ornithine antiporter, periplasmatic
   Ornithine [cytosol] + Putrescine [periplasm] ⇌ Ornithine [periplasm] + Putrescine [cytosol]

275. putrescine excretion (cytosol to extracellular), periplasmatic
   Putrescine [cytosol] → Putrescine [periplasm]

276. Putrescine-ABC transport, periplasmatic, EC 3.6.3.31
   ATP [cytosol] + Water [cytosol] + Putrescine [periplasm] → ADP [cytosol] + proton [cytosol] + hydrogenphosphate [cytosol] + Putrescine [cytosol]

277. putrescine transport in via proton symport, periplasmatic
   proton [periplasm] + Putrescine [periplasm] → proton [cytosol] + Putrescine [cytosol]

278. Putrescine diffusion extracellular to periplasm
   Putrescine [extracellular space] ⇌ Putrescine [periplasm]

279. Lead diffusion extracellular to periplasm
   Lead [extracellular space] ⇌ Lead [periplasm]

280. Lead (Pb+2) ABC transporter, periplasmatic
   ATP [cytosol] + Water [cytosol] + Lead [cytosol] → ADP [cytosol] + proton [cytosol] + Lead [periplasm] + hydrogenphosphate [cytosol]

281. p-Cresol diffusion extracellular to periplasm
   p-Cresol [extracellular space] ⇌ p-Cresol [periplasm]

282. p-cresol transport via proton symport, periplasmatic
   proton [periplasm] + p-Cresol [periplasm] ⇌ proton [cytosol] + p-Cresol [cytosol]

283. Protoheme diffusion extracellular to periplasm
   Protoheme [extracellular space] ⇌ Protoheme [periplasm]

284. Heme transport via ABC system, periplasmatic
   ATP [cytosol] + Water [cytosol] + Protoheme [periplasm] → ADP [cytosol] + proton [cytosol] + Protoheme [cytosol] + hydrogenphosphate [cytosol]

285. L-phenylalanine diffusion extracellular to periplasm
   L-phenylalanine [extracellular space] ⇌ L-phenylalanine [periplasm]

286. L-phenylalanine reversible transport via proton symport, periplasmatic
   proton [periplasm] + L-phenylalanine [periplasm] ⇌ proton [cytosol] + L-phenylalanine [cytosol]

287. Pimelate diffusion extracellular to periplasm
   Pimelate [extracellular space] ⇌ Pimelate [periplasm]

288. pimelate transport via diffusion, reversible, periplasmatic
   Pimelate [periplasm] ⇌ Pimelate [cytosol]

289. phosphate transport via ABC system, periplasmatic
   ATP [cytosol] + Water [cytosol] + hydrogenphosphate [periplasm] → ADP [cytosol] + proton [cytosol] + 2 hydrogenphosphate [cytosol]

290. PIt6b irreversible, periplasmatic
   proton [periplasm] + hydrogenphosphate [periplasm] → proton [cytosol] + hydrogenphosphate [cytosol]

291. PIt7ir, periplasmatic
   3 Sodium [periplasm] + hydrogenphosphate [periplasm] → 3 Sodium [cytosol] + hydrogenphosphate [cytosol]

292. hydrogenphosphate diffusion extracellular to periplasm
   hydrogenphosphate [extracellular space] ⇌ hydrogenphosphate [periplasm]

293. (R)-Pantothenate diffusion extracellular to periplasm
   (R)-Pantothenate [extracellular space] ⇌ (R)-Pantothenate [periplasm]

294. Pantothenate sodium symporter, periplasmatic
   Sodium [periplasm] + (R)-Pantothenate [periplasm] → Sodium [cytosol] + (R)-Pantothenate [cytosol]

295. Propionate transport via proton symport reversible, periplasmatic
   proton [cytosol] + Propionate [cytosol] ⇌ proton [periplasm] + Propionate [periplasm]

296. propionate diffusion extracellular to periplasm
   Propionate [extracellular space] ⇌ Propionate [periplasm]

297. Diphosphate exporter, periplasmatic
   Diphosphate [cytosol] → Diphosphate [periplasm]

298. Diphosphate diffusion extracellular to periplasm
   Diphosphate [extracellular space] ⇌ Diphosphate [periplasm]

299. Phenylpropanoate diffusion extracellular to periplasm
   Phenylpropanoate [extracellular space] ⇌ Phenylpropanoate [periplasm]

300. 3-phenylpropionate transport via proton symport, reversible, periplasmatic
   proton [periplasm] + Phenylpropanoate [periplasm] ⇌ proton [cytosol] + Phenylpropanoate [cytosol]

301. L-proline diffusion extracellular to periplasm
   L-proline [extracellular space] ⇌ L-proline [periplasm]

302. L-proline transport via ABC system, periplasmatic
   ATP [cytosol] + Water [cytosol] + L-proline [periplasm] → ADP [cytosol] + proton [cytosol] + hydrogenphosphate [cytosol] + L-proline [cytosol]

303. L-Proline Reversible Transport via Proton Symport, periplasmatic
   proton [periplasm] + L-proline [periplasm] ⇌ proton [cytosol] + L-proline [cytosol]

304. Na+/Proline-L Symporter, periplasmatic
   Sodium [periplasm] + L-proline [periplasm] → Sodium [cytosol] + L-proline [cytosol]

305. R406 diffusion extracellular to periplasm
   R406 [extracellular space] ⇌ R406 [periplasm]

306. R788 (Fostamatinib) diffusion extracellular to periplasm
   R788 (Fostamatinib) [extracellular space] ⇌ R788 (Fostamatinib) [periplasm]

307. Riboflavin diffusion extracellular to periplasm
   Riboflavin [extracellular space] ⇌ Riboflavin [periplasm]

308. Riboflavin transport in via sodium symport reversible, periplasmatic
   Sodium [periplasm] + Riboflavin [periplasm] ⇌ Sodium [cytosol] + Riboflavin [cytosol]

309. D-ribose diffusion extracellular to periplasm
   D-ribose [extracellular space] ⇌ D-ribose [periplasm]

310. D-ribose transport via ABC system, periplasmatic, EC 3.6.3.17
   ATP [cytosol] + Water [cytosol] + D-ribose [periplasm] → ADP [cytosol] + proton [cytosol] + hydrogenphosphate [cytosol] + D-ribose [cytosol]

311. D-ribose transport out via ABC system, periplasmatic
   ATP [cytosol] + Water [cytosol] + D-ribose [cytosol] → ADP [cytosol] + proton [cytosol] + hydrogenphosphate [cytosol] + D-ribose [periplasm]

312. Salicin diffusion extracellular to periplasm
   Salicin [extracellular space] ⇌ Salicin [periplasm]

313. salicin transport via PEP:Pyr PTS, periplasmatic
   Phosphoenolpyruvate [cytosol] + Salicin [periplasm] → Pyruvate [cytosol] + Salicin 6-phosphate [cytosol]

314. D-glucitol diffusion extracellular to periplasm
   D-glucitol [extracellular space] ⇌ D-glucitol [periplasm]

315. D sorbitol transport via PEPPyr PTS, periplasmatic
   Phosphoenolpyruvate [cytosol] + D-glucitol [periplasm] → Pyruvate [cytosol] + D-Sorbitol 6-phosphate [cytosol]

316. L-serine diffusion extracellular to periplasm
   L-serine [extracellular space] ⇌ L-serine [periplasm]

317. Major Facilitator (Mfs) Tcdb:2.A.18.8.1, periplasmatic
   proton [periplasm] + L-serine [periplasm] → proton [cytosol] + L-serine [cytosol]

318. Major Facilitator (Mfs) Tcdb:2.A.1.44.1, periplasmatic
   L-serine [periplasm] ⇌ L-serine [cytosol]

319. Siroheme diffusion extracellular to periplasm
   Siroheme [extracellular space] ⇌ Siroheme [periplasm]

320. Siroheme transport via ABC system, periplasmatic
   ATP [cytosol] + Water [cytosol] + Siroheme [periplasm] → ADP [cytosol] + proton [cytosol] + hydrogenphosphate [cytosol] + Siroheme [cytosol]

321. sulfate diffusion extracellular to periplasm
   sulfate [extracellular space] ⇌ sulfate [periplasm]

322. sulfate transport in via proton symport, periplasmatic
   proton [periplasm] + sulfate [periplasm] ⇌ proton [cytosol] + sulfate [cytosol]

323. sulfate transport via ABC system, periplasmatic, EC 3.6.3.25
   ATP [cytosol] + Water [cytosol] + sulfate [periplasm] → ADP [cytosol] + proton [cytosol] + hydrogenphosphate [cytosol] + sulfate [cytosol]

324. Spermidine diffusion extracellular to periplasm
   Spermidine [extracellular space] ⇌ Spermidine [periplasm]

325. spermidine transport via ABC system, periplasmatic, EC 3.6.3.31
   ATP [cytosol] + Water [cytosol] + Spermidine [periplasm] → ADP [cytosol] + proton [cytosol] + hydrogenphosphate [cytosol] + Spermidine [cytosol]

326. Succinate diffusion extracellular to periplasm
   Succinate [extracellular space] ⇌ Succinate [periplasm]

327. Succintate transport via proton symport (3 H), periplasmatic
   3 proton [periplasm] + Succinate [periplasm] → 3 proton [cytosol] + Succinate [cytosol]

328. succinate transport via proton symport, periplasmatic
   proton [periplasm] + Succinate [periplasm] ⇌ proton [cytosol] + Succinate [cytosol]

329. Sucrose diffusion extracellular to periplasm
   Sucrose [extracellular space] ⇌ Sucrose [periplasm]

330. sucrose transport via PEP:Pyr PTS, periplasmatic
   Phosphoenolpyruvate [cytosol] + Sucrose [periplasm] → Pyruvate [cytosol] + Sucrose 6-phosphate [cytosol]

331. Taurine diffusion extracellular to periplasm
   Taurine [extracellular space] ⇌ Taurine [periplasm]

332. Taurocholate diffusion extracellular to periplasm
   taurocholate [extracellular space] ⇌ taurocholate [periplasm]

333. taurochenodeoxycholate diffusion extracellular to periplasm
   taurochenodeoxycholate [extracellular space] ⇌ taurochenodeoxycholate [periplasm]

334. Taurodeoxycholic acid diffusion extracellular to periplasm
   Taurodeoxycholic acid [extracellular space] ⇌ Taurodeoxycholic acid [periplasm]

335. Thiamin diffusion extracellular to periplasm
   Thiamin [extracellular space] ⇌ Thiamin [periplasm]

336. thiamine transport via ABC system, periplasmatic
   ATP [cytosol] + Water [cytosol] + Thiamin [periplasm] → ADP [cytosol] + proton [cytosol] + hydrogenphosphate [cytosol] + Thiamin [cytosol]

337. Thymidine diffusion extracellular to periplasm
   Thymidine [extracellular space] ⇌ Thymidine [periplasm]

338. Thymidine Transport in via Proton Symport Reversible, periplasmatic
   proton [periplasm] + Thymidine [periplasm] ⇌ proton [cytosol] + Thymidine [cytosol]

339. Trimethylamine N-oxide diffusion extracellular to periplasm
   Trimethylamine N-oxide [extracellular space] ⇌ Trimethylamine N-oxide [periplasm]

340. trimethylamine diffusion extracellular to periplasm
   trimethylamine [extracellular space] ⇌ trimethylamine [periplasm]

341. Trehalose diffusion extracellular to periplasm
   Trehalose [extracellular space] ⇌ Trehalose [periplasm]

342. trehalose transport via PEP:Pyr PTS, periplasmatic, EC 2.7.1.69
   Phosphoenolpyruvate [cytosol] + Trehalose [periplasm] → Pyruvate [cytosol] + alpha,alpha-Trehalose 6-phosphate [cytosol]

343. L-tryptophan diffusion extracellular to periplasm
   L-tryptophan [extracellular space] ⇌ L-tryptophan [periplasm]

344. L-tryptophan reversible transport via proton symport, periplasmatic
   proton [periplasm] + L-tryptophan [periplasm] ⇌ proton [cytosol] + L-tryptophan [cytosol]

345. tetradecanoate (n-C14:0) diffusion extracellular to periplasm
   tetradecanoate (n-C14:0) [extracellular space] ⇌ tetradecanoate (n-C14:0) [periplasm]

346. Tetradecanoate transport via proton symport, periplasmatic
   proton [periplasm] + tetradecanoate (n-C14:0) [periplasm] → proton [cytosol] + tetradecanoate (n-C14:0) [cytosol]

347. L-tyrosine diffusion extracellular to periplasm
   L-tyrosine [extracellular space] ⇌ L-tyrosine [periplasm]

348. L-tyrosine reversible transport via proton symport, periplasmatic
   proton [periplasm] + L-tyrosine [periplasm] ⇌ proton [cytosol] + L-tyrosine [cytosol]

349. uracil diffusion extracellular to periplasm
   uracil [extracellular space] ⇌ uracil [periplasm]

350. uracil transport in via proton symport, periplasmatic
   proton [periplasm] + uracil [periplasm] → proton [cytosol] + uracil [cytosol]

351. Urea diffusion extracellular to periplasm
   Urea [extracellular space] ⇌ Urea [periplasm]

352. Urea Transport via Facilitate Diffusion, periplasmatic
   Urea [periplasm] ⇌ Urea [cytosol]

353. Uridine diffusion extracellular to periplasm
   Uridine [extracellular space] ⇌ Uridine [periplasm]

354. Uridine Transport in via Proton Symport Reversible, periplasmatic
   proton [periplasm] + Uridine [periplasm] ⇌ proton [cytosol] + Uridine [cytosol]

355. L-valine diffusion extracellular to periplasm
   L-valine [extracellular space] ⇌ L-valine [periplasm]

356. L-valine transport via ABC system, periplasmatic
   ATP [cytosol] + Water [cytosol] + L-valine [periplasm] → ADP [cytosol] + proton [cytosol] + hydrogenphosphate [cytosol] + L-valine [cytosol]

357. L-valine reversible transport via proton symport, periplasmatic
   proton [periplasm] + L-valine [periplasm] ⇌ proton [cytosol] + L-valine [cytosol]

358. L-Valine Transport in via Sodium Symport, periplasmatic
   Sodium [periplasm] + L-valine [periplasm] → Sodium [cytosol] + L-valine [cytosol]

359. Xanthine diffusion extracellular to periplasm
   Xanthine [extracellular space] ⇌ Xanthine [periplasm]

360. xanthine transport in via proton symport, periplasmatic
   proton [periplasm] + Xanthine [periplasm] → proton [cytosol] + Xanthine [cytosol]

361. Zinc diffusion extracellular to periplasm
   Zinc [extracellular space] ⇌ Zinc [periplasm]

362. zinc transport via ABC system, periplasmatic, EC 3.6.3.5
   ATP [cytosol] + Water [cytosol] + Zinc [periplasm] → ADP [cytosol] + proton [cytosol] + hydrogenphosphate [cytosol] + Zinc [cytosol]